One subsystem of KBase model GCF_000226625.1, a genome-scale metabolic model of Taylorella asinigenitalis MCE3: 33 reactions and 25 genes.
The model file names no subsystems; reactions are grouped by the subsystem or pathway that their identifiers have in BiGG, VMH, KEGG or MetaCyc, so a group may be only a fragment of its pathway.

reaction | equation | compartment | EC | gene rule | PMID
guanosine-3',5'-bis(diphosphate) 3'-diphosphohydrolase | H2O + Guanosine 3',5'-bis(diphosphate) => PPi + GDP | cytosol | 3.1.7.2 | TASI_RS04780 | -
ATP:AMP phosphotransferase | ATP + AMP + H+ <=> 2 ADP | cytosol | 2.7.4.3 | TASI_RS04505 | -
1-(5-Phospho-D-ribosyl)-5-amino-4-imidazolecarboxylate carboxy-lyase | H+ + 5'-Phosphoribosyl-4-carboxy-5-aminoimidazole => CO2 + AIR | cytosol | 4.1.1.21 | (TASI_RS06445 and TASI_RS06450) or TASI_RS06445 or TASI_RS06450 | -
2-(Formamido)-N1-(5-phosphoribosyl)acetamidine cyclo-ligase (ADP-forming) | ATP + 5'-Phosphoribosylformylglycinamidine <=> ADP + Phosphate + H+ + AIR | cytosol | 6.3.3.1 | TASI_RS06045 | -
rxn04457 | 5-Hydroxy-2-oxo-4-ureido-2,5-dihydro-1H-imidazole-5-carboxylate => CO2 + (R)-Allantoin | cytosol | - | - | -
AMP:diphosphate phospho-D-ribosyltransferase | PRPP + Adenine => PPi + AMP + H+ | cytosol | 2.4.2.7, 2.4.2.8 | TASI_RS01195 | -
5-phosphoribosylamine:diphosphate phospho-alpha-D-ribosyltransferase (glutamate-amidating) | H2O + L-Glutamine + PRPP => PPi + L-Glutamate + H+ + 5-Phosphoribosylamine | cytosol | 2.4.2.14 | TASI_RS04390 | -
5-Phospho-D-ribosylamine:glycine ligase (ADP-forming) | ATP + Glycine + 5-Phosphoribosylamine => ADP + Phosphate + H+ + GAR | cytosol | 6.3.4.13 | TASI_RS02820 | -
10-Formyltetrahydrofolate:5'-phosphoribosylglycinamide formyltransferase | 10-Formyltetrahydrofolate + GAR <=> H+ + Tetrahydrofolate + N-Formyl-GAR | cytosol | 2.1.2.2 | TASI_RS05310 | -
10-Formyltetrahydrofolate:5'-phosphoribosyl-5-amino-4-imidazolecarboxamide formyltransferase | 10-Formyltetrahydrofolate + AICAR <=> Tetrahydrofolate + FAICAR | cytosol | 2.1.2.3 | TASI_RS06135 | -
IMP 1,2-hydrolase (decyclizing) | H2O + IMP <=> FAICAR | cytosol | 2.1.2.3, 3.5.4.10 | TASI_RS06135 | -
5'-Phosphoribosylformylglycinamide:L-glutamine amido-ligase (ADP-forming) | H2O + ATP + L-Glutamine + N-Formyl-GAR => ADP + Phosphate + L-Glutamate + H+ + 5'-Phosphoribosylformylglycinamidine | cytosol | 6.3.5.3 | TASI_RS03510 | -
ATP:GDP phosphotransferase | ATP + GDP <=> ADP + GTP | cytosol | 2.7.4.6 | TASI_RS03705 | -
IMP:L-aspartate ligase (GDP-forming) | GTP + L-Aspartate + IMP => Phosphate + GDP + 2 H+ + Adenylosuccinate | cytosol | 6.3.4.4 | TASI_RS03765 | -
N6-(1,2-dicarboxyethyl)AMP AMP-lyase (fumarate-forming) | Adenylosuccinate <=> AMP + Fumarate | cytosol | 4.3.2.2 | TASI_RS02860 | -
1-(5'-Phosphoribosyl)-5-amino-4-(N-succinocarboxamide)-imidazole AMP-lyase | SAICAR <=> H+ + Fumarate + AICAR | cytosol | 4.3.2.2 | TASI_RS02860 | -
P1,P4-bis(5'-adenosyl)-tetraphosphate nucleotidebisphosphohydrolase | H2O + AppppA => 2 ADP | cytosol | 3.6.1.41 | TASI_RS06775 | -
ATP:(d)GMP phosphotransferase | ATP + H+ + dGMP <=> ADP + dGDP | cytosol | 2.7.4.12, 2.7.4.8 | TASI_RS04770 | -
ATP:dGDP phosphotransferase | ATP + dGDP <=> ADP + dGTP | cytosol | 2.7.4.6 | TASI_RS03705 | -
dGTP triphosphohydrolase | H2O + dGTP <=> Deoxyguanosine + Triphosphate | cytosol | 3.1.5.1 | TASI_RS07190 | -
GMP:diphosphate 5-phospho-alpha-D-ribosyltransferase | PRPP + Guanine => PPi + H+ + GMP | cytosol | 2.4.2.22, 2.4.2.7, 2.4.2.8 | TASI_RS03770 | -
ATP:GMP phosphotransferase | ATP + H+ + GMP <=> ADP + GDP | cytosol | 2.7.4.8 | TASI_RS04770 | -
1-(5-Phosphoribosyl)-5-amino-4-carboxyimidazole:L-aspartate ligase (ADP-forming) | ATP + L-Aspartate + 5'-Phosphoribosyl-4-carboxy-5-aminoimidazole => ADP + Phosphate + H+ + SAICAR | cytosol | 6.3.2.6 | TASI_RS06455 | -
XMP:pyrophosphate phosphoribosyltransferase | PRPP + XAN => PPi + H+ + XMP | cytosol | 2.4.2.22, 2.4.2.8 | TASI_RS03770 | -
Xanthosine-5'-phosphate:L-glutamine amido-ligase (AMP-forming) | H2O + ATP + L-Glutamine + XMP => PPi + AMP + L-Glutamate + 3 H+ + GMP | cytosol | 6.3.5.2 | TASI_RS03525 | -
IMP:NAD+ oxidoreductase | H2O + NAD + IMP <=> NADH + H+ + XMP | cytosol | 1.1.1.205 | TASI_RS03515 | -
ATP:IDP phosphotransferase | ATP + IDP <=> ADP + ITP | cytosol | 2.7.4.6 | TASI_RS03705 | -
2'-Deoxyadenosine 5'-diphosphate:oxidized-thioredoxin 2'-oxidoreductase | ADP + trdrd => H2O + dADP + trdox | cytosol | 1.17.4.1 | TASI_RS03930 or TASI_RS03925 | -
ATP:dAMP phosphotransferase | ATP + H+ + dAMP <=> ADP + dADP | cytosol | 2.7.4.11, 2.7.4.3 | TASI_RS04505 | -
ATP:dADP phosphotransferase | ATP + dADP <=> ADP + dATP | cytosol | 2.7.4.6 | TASI_RS03705 | -
ATP:GTP 3'-diphosphotransferase | ATP + GTP <=> AMP + 2 H+ + Guanosine 5'-triphosphate,3'-diphosphate | cytosol | 2.7.6.5 | TASI_RS02565 or TASI_RS04780 | -
ATP diphosphate-lyase (cyclizing; 3',5'-cyclic-AMP-forming) | ATP => PPi + H+ + cAMP | cytosol | 4.6.1.1 | TASI_RS01685 or TASI_RS01685 | -
2'-Deoxyguanosine 5'-diphosphate:oxidized-thioredoxin 2'-oxidoreductase | GDP + trdrd => H2O + dGDP + trdox | cytosol | 1.17.4.1 | TASI_RS03930 or TASI_RS03925 | -

Subsystem: Purine metabolism